bsubtilis (hollowjellyfish0405/GEM-Analysis-gapseq-AlphaGEM-Zebrafish): ricinoleate biosynthesis
Organism: an organism or community that the file does not name
4 reactions and 1 gene.

reaction | equation | compartment | EC | gene rule | PMID
CDP-choline:1,2-diacyl-sn-glycerol cholinephosphotransferase | CDPcholine + 1,2-Diacyl-sn-glycerol -> H+ + CMP + Lecithin | cytosol | 2.7.8.2, 2.7.8.16 | sp_O34753_O34753 | -
CDP-choline:1-alkyl-2-acetylglycerol cholinephosphotransferase | CDPcholine + 1-Alkyl-2-acetyl-sn-glycerol <-> H+ + CMP + 2-Acetyl-1-alkyl-sn-glycero-3-phosphocholine | cytosol | 2.7.8.2, 2.7.8.16 | sp_O34753_O34753 | -
CMP-N-trimethyl-2-aminoethylphosphonate:1,2-diacylglycerol cholinephosphotransferase | 1,2-Diacyl-sn-glycerol + CMP-2-trimethylaminoethylphosphonate <-> H+ + CMP + Diacylglyceryl-2-trimethylaminoethylphosphonate | cytosol | 2.7.8.2, 2.7.8.16 | sp_O34753_O34753 | -
rxn07266 | CDPcholine + 1-Alkyl-2-acylglycerol <-> H+ + CMP + 1-Radyl-2-acyl-sn-glycero-3-phosphocholine | cytosol | 2.7.8.2, 2.7.8.16 | sp_O34753_O34753 | -